pyruvate fermentation to (S)-acetoin in Blautia producta
Subsystem of YL58 (AGStecher/OMM12-Resource), a genome-scale metabolic model of Blautia producta. It holds 7 reactions and 2 genes.

- H+ + 2 Pyruvate → CO2 + ALCTT in the cytosol. pyruvate:pyruvate acetaldehydetransferase (decarboxylating) (EC 2.2.1.6, 4.1.3.18), encoded by QQQ92586_1 or QQQ94222_1.
- ALCTT + TPP ⇌ Pyruvate + 2-Hydroxyethyl-ThPP in the cytosol. 2-Acetolactate pyruvate-lyase (carboxylating) (EC 2.2.1.6, 4.1.3.18), encoded by QQQ92586_1 or QQQ94222_1.
- H+ + Pyruvate + TPP → CO2 + 2-Hydroxyethyl-ThPP in the cytosol. pyruvate:thiamin diphosphate acetaldehydetransferase (decarboxylating) (EC 2.2.1.6, 4.1.3.18), encoded by QQQ92586_1 or QQQ94222_1.
- 2-Hydroxyethyl-ThPP + 2-Oxobutyrate ⇌ TPP + 2-Aceto-2-hydroxybutanoate in the cytosol. (S)-2-Aceto-2-hydroxybutanoate pyruvate-lyase (carboxylating) (EC 2.2.1.6, 4.1.3.18), encoded by QQQ92586_1 or QQQ94222_1.
- TPP + (2S)-2-hydroxy-2-methyl-3-oxobutanoate ⇌ Pyruvate + 2-Hydroxyethyl-ThPP in the cytosol. (S)-2-Acetolactate pyruvate-lyase (carboxylating) (EC 2.2.1.6, 4.1.3.18), encoded by QQQ92586_1 or QQQ94222_1.
- H+ + Pyruvate + 2-Oxobutyrate → CO2 + 2-Aceto-2-hydroxybutanoate in the cytosol. pyruvate:2-oxobutanoate acetaldehydetransferase (decarboxylating) (EC 2.2.1.6, 4.1.3.18), encoded by QQQ92586_1 or QQQ94222_1.
- H+ + 2 Pyruvate → CO2 + (2S)-2-hydroxy-2-methyl-3-oxobutanoate in the cytosol. pyruvate:pyruvate acetaldehydetransferase (decarboxylating) (EC 2.2.1.6, 4.1.3.18), encoded by QQQ92586_1 or QQQ94222_1.